A KEGG organism pathway
Organism: Rhodoferax sp. AJA081-3 (Prokaryotes > Bacteria > Betaproteobacteria > Rhodoferax) (part 2 of 2)
Projected from a reference pathway through KEGG orthologs, so not all of it need apply to this organism.

[Further reactions]
  D-Ribose 5-phosphate <=> 5-Phospho-alpha-D-ribose 1-diphosphate. ATP + D-Ribose 5-phosphate <=> AMP + 5-Phospho-alpha-D-ribose 1-diphosphate (R01049, EC 2.7.6.1). Catalysed by ribose-phosphate pyrophosphokinase: HZ993_05610, HZ993_09390.
  D-Lysine <=> 6-Amino-2-oxohexanoate. D-Lysine + 2-Oxo acid <=> 6-Amino-2-oxohexanoate + D-Amino acid (R02851, EC 2.6.1.21). Catalysed by D-alanine transaminase: HZ993_12945.
  L-Serine <=> O-Acetyl-L-serine. L-Serine + Acetyl-CoA <=> O-Acetyl-L-serine + CoA (R00586, EC 2.3.1.30). Catalysed by serine O-acetyltransferase: HZ993_16245, cysE (HZ993_23940).
  Hydrogen sulfide + O-Acetyl-L-serine <=> Acetate + L-Cysteine. O-Acetyl-L-serine + Hydrogen sulfide <=> L-Cysteine + Acetate (R00897, EC 2.5.1.47). Catalysed by cysteine synthase: HZ993_00150, cysK (HZ993_18875).
  L-Serine <=> 5,10-Methylenetetrahydromethanopterin. L-Serine + 5,6,7,8-Tetrahydromethanopterin <=> 5,10-Methylenetetrahydromethanopterin + Glycine + H2O (R09099, EC 2.1.2.1). Catalysed by glycine hydroxymethyltransferase: HZ993_05460.
  2-Phospho-D-glycerate <=> 3-Phospho-D-glycerate (R01518, EC 5.4.2.11). Catalysed by 2,3-bisphosphoglycerate-dependent phosphoglycerate mutase: gpmA (HZ993_21335); 2,3-bisphosphoglycerate-dependent phosphoglycerate mutase: HZ993_10075.
  alpha-D-Glucose 6-phosphate <=> beta-D-Fructose 6-phosphate (R02740, EC 5.3.1.9). Catalysed by glucose-6-phosphate isomerase: pgi.
  4-Maleylacetoacetate <=> 4-Fumarylacetoacetate (R03181, EC 5.2.1.2). Catalysed by maleylacetoacetate isomerase: maiA (HZ993_02940).
  3-Fumarylpyruvate <=> Fumarate + Pyruvate. 3-Fumarylpyruvate + H2O <=> Fumarate + Pyruvate (R01085, EC 3.7.1.20). Catalysed by fumarylpyruvate hydrolase: HZ993_03950.
  4-Hydroxybenzoate <=> Phenol. 4-Hydroxybenzoate <=> Phenol + CO2 (R01238, EC 4.1.1.61). Catalysed by flavin prenyltransferase: HZ993_15005.
  3,4-Dihydroxybenzoate <=> 4-Carboxy-2-hydroxymuconate semialdehyde. 3,4-Dihydroxybenzoate + Oxygen <=> 4-Carboxy-2-hydroxymuconate semialdehyde (R01632, EC 1.13.11.8). Catalysed by protocatechuate 4,5-dioxygenase, alpha chain: ligA (HZ993_17890); protocatechuate 4,5-dioxygenase, beta chain: HZ993_17885.
  4-Hydroxybenzoate <=> 3,4-Dihydroxybenzoate. 4-Hydroxybenzoate + Oxygen + NADPH + H+ <=> 3,4-Dihydroxybenzoate + NADP+ + H2O (R01298, EC 1.14.13.2). Catalysed by p-hydroxybenzoate 3-monooxygenase: pobA (HZ993_17550).
  S-(Hydroxymethyl)glutathione <=> S-Formylglutathione. S-(Hydroxymethyl)glutathione + NAD+ <=> S-Formylglutathione + NADH + H+ (R06983, EC 1.1.1.284). Catalysed by S-(hydroxymethyl)glutathione dehydrogenase / alcohol dehydrogenase: HZ993_10080.
  S-Formylglutathione <=> Formate. S-Formylglutathione + H2O <=> Formate + Glutathione (R00527, EC 3.1.2.12). Catalysed by S-formylglutathione hydrolase: fghA (HZ993_10085).
  3-Hydroxybenzaldehyde <=> 3-Hydroxybenzoate. 3-Hydroxybenzaldehyde + NAD+ + H2O <=> 3-Hydroxybenzoate + NADH + H+ (R07667, EC 1.2.1.28). Catalysed by benzaldehyde dehydrogenase (NAD): HZ993_17605.
  4-Hydroxybenzaldehyde <=> 4-Hydroxybenzoate. 4-Hydroxybenzaldehyde + NAD+ + H2O <=> 4-Hydroxybenzoate + NADH + H+ (R01293, EC 1.2.1.28). Catalysed by benzaldehyde dehydrogenase (NAD): HZ993_17605.
  D-Gluconic acid <=> 6-Phospho-D-gluconate. ATP + D-Gluconic acid <=> ADP + 6-Phospho-D-gluconate (R01737, EC 2.7.1.12). Catalysed by gluconokinase: HZ993_02785.
  D-Gluconic acid <=> 2-Keto-D-gluconic acid. D-Gluconic acid + NADP+ <=> 2-Keto-D-gluconic acid + NADPH + H+ (R01739, EC 1.1.1.215). Catalysed by glyoxylate/hydroxypyruvate/2-ketogluconate reductase: HZ993_05630.
  2-Dehydro-3-deoxy-D-gluconate <=> (4S)-4,6-Dihydroxy-2,5-dioxohexanoate. 2-Dehydro-3-deoxy-D-gluconate + NAD+ <=> (4S)-4,6-Dihydroxy-2,5-dioxohexanoate + NADH + H+ (R01542, EC 1.1.1.127). Catalysed by 2-dehydro-3-deoxy-D-gluconate 5-dehydrogenase: kduD (HZ993_13350).
  L-Aspartate 4-semialdehyde <=> (2S,4S)-4-Hydroxy-2,3,4,5-tetrahydrodipicolinate. L-Aspartate 4-semialdehyde + Pyruvate <=> (2S,4S)-4-Hydroxy-2,3,4,5-tetrahydrodipicolinate + H2O (R10147, EC 4.3.3.7). Catalysed by 4-hydroxy-tetrahydrodipicolinate synthase: dapA (HZ993_03025), HZ993_07040.
  2-Hydroxy-5-carboxymethylmuconate semialdehyde <=> 5-Carboxymethyl-2-hydroxymuconate. 2-Hydroxy-5-carboxymethylmuconate semialdehyde + NADP+ + H2O <=> 5-Carboxymethyl-2-hydroxymuconate + NADPH + H+ (R04419, EC 1.1.1.312). Catalysed by 2-hydroxy-4-carboxymuconate semialdehyde hemiacetal dehydrogenase: HZ993_17880.
  Pimeloyl-CoA <=> 6-Carboxyhex-2-enoyl-CoA. Pimeloyl-CoA + NAD+ <=> 6-Carboxyhex-2-enoyl-CoA + NADH + H+ (R05311, EC 1.3.1.62). Catalysed by pimeloyl-CoA dehydrogenase large subunit: HZ993_21980; pimeloyl-CoA dehydrogenase small subunit: HZ993_21975.
  3-Hydroxypimeloyl-CoA <=> 3-Oxopimeloyl-CoA. 3-Hydroxypimeloyl-CoA + NAD+ <=> 3-Oxopimeloyl-CoA + NADH + H+ (R05305, EC 1.1.1.35). Catalysed by 3-hydroxyacyl-CoA dehydrogenase / enoyl-CoA hydratase / 3-hydroxybutyryl-CoA epimerase: HZ993_01510; 3-hydroxyacyl-CoA dehydrogenase: HZ993_01830, HZ993_18200.
  3-Oxopimeloyl-CoA <=> Glutaryl-CoA. 3-Oxopimeloyl-CoA + CoA <=> Glutaryl-CoA + Acetyl-CoA (R05586, EC 2.3.1.16). Catalysed by acetyl-CoA acyltransferase: HZ993_01835, HZ993_18210.
  Dimethylamine <=> Methylamine. Dimethylamine + H2O + Electron-transferring flavoprotein <=> Methylamine + Formaldehyde + Reduced electron-transferring flavoprotein (R01588, EC 1.5.8.1). Catalysed by dimethylamine/trimethylamine dehydrogenase: HZ993_23385.
  Trimethylamine <=> Dimethylamine. Trimethylamine + H2O + Electron-transferring flavoprotein <=> Dimethylamine + Formaldehyde + Reduced electron-transferring flavoprotein (R02511, EC 1.5.8.2). Catalysed by dimethylamine/trimethylamine dehydrogenase: HZ993_23385.
  Xanthine <=> Urate. Xanthine + NAD+ + H2O <=> Urate + NADH + H+ (R02103, EC 1.17.1.4). Catalysed by xanthine dehydrogenase small subunit: xdhA (HZ993_08650); xanthine dehydrogenase large subunit: xdhB (HZ993_08655).
  5-Hydroxyisourate <=> 5-Hydroxy-2-oxo-4-ureido-2,5-dihydro-1H-imidazole-5-carboxylate. 5-Hydroxyisourate + H2O <=> 5-Hydroxy-2-oxo-4-ureido-2,5-dihydro-1H-imidazole-5-carboxylate (R06601, EC 3.5.2.17). Catalysed by 5-hydroxyisourate hydrolase: uraH (HZ993_08810).
  (S)-Allantoin <=> Allantoate. (S)-Allantoin + H2O <=> Allantoate (R02425, EC 3.5.2.5). Catalysed by allantoinase: puuE (HZ993_08820).
  Urea <=> HCO3- + Ammonia. Urea + 2 H2O <=> HCO3- + 2 Ammonia (R13420, EC 3.5.1.5). Catalysed by urease subunit alpha: ureC (HZ993_09060); urease subunit beta: HZ993_09055; urease subunit gamma: HZ993_09045.
  Ammonia <=> L-Glutamine. ATP + L-Glutamate + Ammonia <=> ADP + Orthophosphate + L-Glutamine (R00253, EC 6.3.1.2). Catalysed by glutamine synthetase: glnA (HZ993_00545).
  Acrylic acid <=> Acrylamide. Acrylic acid + Ammonia <=> Acrylamide + H2O (R05551, EC 3.5.1.4). Catalysed by amidase: HZ993_08495.
  O-Succinyl-L-homoserine + Hydrogen sulfide <=> L-Homocysteine + Succinate (R01288, EC 2.5.1.-). Catalysed by O-succinylhomoserine sulfhydrylase: HZ993_22705.
  Anthranilate <=> Anthraniloyl-CoA. ATP + Anthranilate + CoA <=> AMP + Diphosphate + Anthraniloyl-CoA (R00982, EC 6.2.1.32). Catalysed by 2-aminobenzoate-CoA ligase: HZ993_20440.
  Anthraniloyl-CoA <=> 2-Amino-5-oxocyclohex-1-enecarbonyl-CoA. Anthraniloyl-CoA + Oxygen + 2 NADH + 2 H+ <=> 2-Amino-5-oxocyclohex-1-enecarbonyl-CoA + H2O + 2 NAD+ (R03998, EC 1.14.13.40). Catalysed by anthraniloyl-CoA monooxygenase: HZ993_20415.
  Anthraniloyl-CoA <=> 2-Amino-5-oxocyclohex-1-enecarbonyl-CoA. Anthraniloyl-CoA + Oxygen + 2 NADPH + 2 H+ <=> 2-Amino-5-oxocyclohex-1-enecarbonyl-CoA + H2O + 2 NADP+ (R03999, EC 1.14.13.40). Catalysed by anthraniloyl-CoA monooxygenase: HZ993_20415.
  Thiosulfate <=> Sulfite. Thiosulfate + Cyanide ion <=> Sulfite + Thiocyanate (R01931, EC 2.8.1.1). Catalysed by thiosulfate/3-mercaptopyruvate sulfurtransferase: HZ993_07810.
  Parapyruvate <=> Pyruvate. Parapyruvate <=> 2 Pyruvate (R00008, EC 4.1.3.17). Catalysed by 4-hydroxy-4-methyl-2-oxoglutarate aldolase: ligK (HZ993_17900).
  D-Glucose 1-phosphate <=> UDP-glucose. UTP + D-Glucose 1-phosphate <=> Diphosphate + UDP-glucose (R00289, EC 2.7.7.9). Catalysed by UTP---glucose-1-phosphate uridylyltransferase: HZ993_16310.
  UDP-glucose <=> UDP-glucuronate. UDP-glucose + H2O + 2 NAD+ <=> UDP-glucuronate + 2 NADH + 2 H+ (R00286, EC 1.1.1.22). Catalysed by UDPglucose 6-dehydrogenase: HZ993_16275.
  4-Carboxy-4-hydroxy-2-oxoadipate <=> Pyruvate + Oxaloacetate. 4-Carboxy-4-hydroxy-2-oxoadipate <=> Oxaloacetate + Pyruvate (R00350, EC 4.1.3.17). Catalysed by 4-hydroxy-4-methyl-2-oxoglutarate aldolase: ligK.
  O-Phospho-L-serine <=> L-Serine. O-Phospho-L-serine + H2O <=> L-Serine + Orthophosphate (R00582, EC 3.1.3.3). Catalysed by phosphoserine phosphatase: serB (HZ993_04065).
  (R)-Lactate <=> Pyruvate. (R)-Lactate + NAD+ <=> Pyruvate + NADH + H+ (R00704, EC 1.1.1.28). Catalysed by D-lactate dehydrogenase: HZ993_23675.
  Ethanol <=> Acetaldehyde. Ethanol + NADP+ <=> Acetaldehyde + NADPH + H+ (R00746, EC 1.1.1.2). Catalysed by alcohol/geraniol dehydrogenase (NADP+): HZ993_21810.
  Ethanol <=> Acetaldehyde. Ethanol + NAD+ <=> Acetaldehyde + NADH + H+ (R00754, EC 1.1.1.1). Catalysed by alcohol dehydrogenase: HZ993_00315; S-(hydroxymethyl)glutathione dehydrogenase / alcohol dehydrogenase: HZ993_10080.
  D-Fructose 1-phosphate <=> Glycerone phosphate. D-Fructose 1-phosphate <=> Glycerone phosphate + D-Glyceraldehyde (R02568, EC 4.1.2.13). Catalysed by fructose-bisphosphate aldolase, class II: HZ993_15960.
  beta-D-Glucose <=> beta-D-Glucose 6-phosphate. ATP + beta-D-Glucose <=> ADP + beta-D-Glucose 6-phosphate (R01600, EC 2.7.1.2). Catalysed by glucokinase: HZ993_06300, glk (HZ993_06305).
  alpha-D-Glucose <=> alpha-D-Glucose 6-phosphate. ATP + alpha-D-Glucose <=> ADP + alpha-D-Glucose 6-phosphate (R01786, EC 2.7.1.2). Catalysed by glucokinase: HZ993_06300, glk.
  Butanoyl-CoA <=> Crotonoyl-CoA. Butanoyl-CoA + FAD <=> FADH2 + Crotonoyl-CoA (R01175, EC 1.3.8.1). Catalysed by butyryl-CoA dehydrogenase: HZ993_10505.
  D-Glucuronate <=> D-Fructuronate (R01482, EC 5.3.1.12). Catalysed by glucuronate isomerase: uxaC.
  Pyridoxamine <=> Pyridoxal. Pyridoxamine + H2O + Oxygen <=> Pyridoxal + Ammonia + Hydrogen peroxide (R01710, EC 1.4.3.5). Catalysed by pyridoxamine 5'-phosphate oxidase: pdxH (HZ993_22850).
  Pyridoxine <=> Pyridoxal. Pyridoxine + Oxygen <=> Pyridoxal + Hydrogen peroxide (R01711, EC 1.4.3.5). Catalysed by pyridoxamine 5'-phosphate oxidase: pdxH.
  L-Homoserine <=> O-Phospho-L-homoserine. ATP + L-Homoserine <=> ADP + O-Phospho-L-homoserine (R01771, EC 2.7.1.39). Catalysed by homoserine kinase type II: HZ993_07840.
  O-Phospho-L-homoserine <=> L-Threonine. O-Phospho-L-homoserine + H2O <=> L-Threonine + Orthophosphate (R01466, EC 4.2.3.1). Catalysed by threonine synthase: HZ993_03055.
  L-Threonine <=> Glycine. L-Threonine <=> Glycine + Acetaldehyde (R00751, EC 4.1.2.48). Catalysed by threonine aldolase: ltaE (HZ993_11405), HZ993_18480.
  L-Homoserine <=> L-Aspartate 4-semialdehyde. L-Homoserine + NAD+ <=> L-Aspartate 4-semialdehyde + NADH + H+ (R01773, EC 1.1.1.3). Catalysed by homoserine dehydrogenase: HZ993_03060, HZ993_18555.
  L-Homoserine <=> L-Aspartate 4-semialdehyde. L-Homoserine + NADP+ <=> L-Aspartate 4-semialdehyde + NADPH + H+ (R01775, EC 1.1.1.3). Catalysed by homoserine dehydrogenase: HZ993_03060, HZ993_18555.
  L-Homoserine <=> O-Succinyl-L-homoserine. Succinyl-CoA + L-Homoserine <=> CoA + O-Succinyl-L-homoserine (R01777, EC 2.3.1.46). Catalysed by homoserine O-acetyltransferase/O-succinyltransferase: HZ993_15110.
  4-(4-Deoxy-alpha-D-gluc-4-enuronosyl)-D-galacturonate <=> 5-Dehydro-4-deoxy-D-glucuronate. 4-(4-Deoxy-alpha-D-gluc-4-enuronosyl)-D-galacturonate <=> 2 5-Dehydro-4-deoxy-D-glucuronate (R04382, EC 4.2.2.6). Catalysed by oligogalacturonide lyase: HZ993_13325.
  2,4-Diketo-3-deoxy-L-fuconate <=> (S)-Lactate. 2,4-Diketo-3-deoxy-L-fuconate + H2O <=> (S)-Lactate + Pyruvate (R10691, EC 3.7.1.26). Catalysed by 2,4-didehydro-3-deoxy-L-rhamnonate hydrolase: HZ993_01750.
  N-Succinyl-LL-2,6-diaminoheptanedioate <=> LL-2,6-Diaminoheptanedioate. N-Succinyl-LL-2,6-diaminoheptanedioate + H2O <=> Succinate + LL-2,6-Diaminoheptanedioate (R02734, EC 3.5.1.18). Catalysed by succinyl-diaminopimelate desuccinylase: dapE (HZ993_03605).
  LL-2,6-Diaminoheptanedioate <=> meso-2,6-Diaminoheptanedioate (R02735, EC 5.1.1.7). Catalysed by diaminopimelate epimerase: dapF (HZ993_18915).
  meso-2,6-Diaminoheptanedioate <=> L-Lysine. meso-2,6-Diaminoheptanedioate <=> L-Lysine + CO2 (R00451, EC 4.1.1.20). Catalysed by diaminopimelate decarboxylase: lysA (HZ993_18135).
  Vanillate <=> 3,4-Dihydroxybenzoate. Vanillate + Oxygen + NADH + H+ <=> 3,4-Dihydroxybenzoate + NAD+ + H2O + Formaldehyde (R05274, EC 1.14.13.82). Catalysed by vanillate monooxygenase: HZ993_17560; vanillate monooxygenase ferredoxin subunit: HZ993_17565.
  2-Carboxy-2,5-dihydro-5-oxofuran-2-acetate <=> 2-Oxo-2,3-dihydrofuran-5-acetate. 2-Carboxy-2,5-dihydro-5-oxofuran-2-acetate <=> 2-Oxo-2,3-dihydrofuran-5-acetate + CO2 (R03470, EC 4.1.1.44). Catalysed by 4-carboxymuconolactone decarboxylase: HZ993_06450, HZ993_13245.
  Geraniol <=> Geranial. Geraniol + NADP+ <=> Geranial + NADPH + H+ (R03581, EC 1.1.1.183). Catalysed by alcohol/geraniol dehydrogenase (NADP+): HZ993_21810.
  Geranoyl-CoA <=> 3-(4-Methylpent-3-en-1-yl)pent-2-enedioyl-CoA. ATP + Geranoyl-CoA + HCO3- <=> ADP + Orthophosphate + 3-(4-Methylpent-3-en-1-yl)pent-2-enedioyl-CoA (R03494, EC 6.4.1.5). Catalysed by geranyl-CoA carboxylase alpha subunit: HZ993_09215; geranyl-CoA carboxylase beta subunit: HZ993_09230.
  3-(4-Methylpent-3-en-1-yl)pent-2-enedioyl-CoA <=> 3-Hydroxy-3-(4-methylpent-3-en-1-yl)glutaryl-CoA. 3-Hydroxy-3-(4-methylpent-3-en-1-yl)glutaryl-CoA <=> 3-(4-Methylpent-3-en-1-yl)pent-2-enedioyl-CoA + H2O (R03493, EC 4.2.1.57). Catalysed by isohexenylglutaconyl-CoA hydratase: HZ993_09220.
  3-Hydroxy-3-(4-methylpent-3-en-1-yl)glutaryl-CoA <=> 7-Methyl-3-oxo-6-octenoyl-CoA. 3-Hydroxy-3-(4-methylpent-3-en-1-yl)glutaryl-CoA <=> 7-Methyl-3-oxo-6-octenoyl-CoA + Acetate (R08090, EC 4.1.3.4). Catalysed by hydroxymethylglutaryl-CoA lyase: HZ993_10430.
  7-Methyl-3-oxo-6-octenoyl-CoA <=> 5-Methylhex-4-enoyl-CoA + Acetyl-CoA. 7-Methyl-3-oxo-6-octenoyl-CoA + CoA <=> 5-Methylhex-4-enoyl-CoA + Acetyl-CoA (R08091, EC 2.3.1.16). Catalysed by acetyl-CoA acyltransferase: HZ993_01835, HZ993_18210.
  (2E)-5-Methylhexa-2,4-dienoyl-CoA <=> 3-Hydroxy-5-methylhex-4-enoyl-CoA. (2E)-5-Methylhexa-2,4-dienoyl-CoA + H2O <=> 3-Hydroxy-5-methylhex-4-enoyl-CoA (R08093, EC 4.2.1.17). Catalysed by enoyl-CoA hydratase: HZ993_19265; 3-hydroxyacyl-CoA dehydrogenase / enoyl-CoA hydratase / 3-hydroxybutyryl-CoA epimerase: HZ993_01510.
  3-Hydroxy-5-methylhex-4-enoyl-CoA <=> 5-Methyl-3-oxo-4-hexenoyl-CoA. 3-Hydroxy-5-methylhex-4-enoyl-CoA + NAD+ <=> 5-Methyl-3-oxo-4-hexenoyl-CoA + NADH + H+ (R08094, EC 1.1.1.35). Catalysed by 3-hydroxyacyl-CoA dehydrogenase / enoyl-CoA hydratase / 3-hydroxybutyryl-CoA epimerase: HZ993_01510.
  5-Methyl-3-oxo-4-hexenoyl-CoA <=> 3-Methylcrotonyl-CoA. 5-Methyl-3-oxo-4-hexenoyl-CoA + CoA <=> 3-Methylcrotonyl-CoA + Acetyl-CoA (R08095, EC 2.3.1.16). Catalysed by acetyl-CoA acyltransferase: HZ993_01835, HZ993_18210.
  O-Phospho-L-serine <=> 3-Phosphonooxypyruvate. O-Phospho-L-serine + 2-Oxoglutarate <=> 3-Phosphonooxypyruvate + L-Glutamate (R04173, EC 2.6.1.52). Catalysed by phosphoserine aminotransferase: HZ993_20330.
  2,3,4,5-Tetrahydrodipicolinate <=> (2S,4S)-4-Hydroxy-2,3,4,5-tetrahydrodipicolinate. 2,3,4,5-Tetrahydrodipicolinate + NAD+ + H2O <=> (2S,4S)-4-Hydroxy-2,3,4,5-tetrahydrodipicolinate + NADH + H+ (R04198, EC 1.17.1.8). Catalysed by 4-hydroxy-tetrahydrodipicolinate reductase: dapB (HZ993_16595).
  2,3,4,5-Tetrahydrodipicolinate <=> (2S,4S)-4-Hydroxy-2,3,4,5-tetrahydrodipicolinate. 2,3,4,5-Tetrahydrodipicolinate + NADP+ + H2O <=> (2S,4S)-4-Hydroxy-2,3,4,5-tetrahydrodipicolinate + NADPH + H+ (R04199, EC 1.17.1.8). Catalysed by 4-hydroxy-tetrahydrodipicolinate reductase: dapB.
  Protoanemonin <=> cis-Acetylacrylate. Protoanemonin + H2O <=> cis-Acetylacrylate (R05510, EC 3.1.1.45). Catalysed by carboxymethylenebutenolidase: HZ993_07825.
  2-Hydroxy-2-hydropyrone-4,6-dicarboxylate <=> 2-Pyrone-4,6-dicarboxylate. 2-Hydroxy-2-hydropyrone-4,6-dicarboxylate + NAD+ <=> 2-Pyrone-4,6-dicarboxylate + NADH + H+ (R04278, EC 1.1.1.312). Catalysed by 2-hydroxy-4-carboxymuconate semialdehyde hemiacetal dehydrogenase: HZ993_17880.
  2-Pyrone-4,6-dicarboxylate <=> (1E)-4-Oxobut-1-ene-1,2,4-tricarboxylate. 2-Pyrone-4,6-dicarboxylate + H2O <=> (1E)-4-Oxobut-1-ene-1,2,4-tricarboxylate (R04277, EC 3.1.1.57). Catalysed by 2-pyrone-4,6-dicarboxylate lactonase: HZ993_17895.
  2-Hydroxy-2-hydropyrone-4,6-dicarboxylate <=> 2-Pyrone-4,6-dicarboxylate. 2-Hydroxy-2-hydropyrone-4,6-dicarboxylate + NADP+ <=> 2-Pyrone-4,6-dicarboxylate + NADPH + H+ (R04279, EC 1.1.1.312). Catalysed by 2-hydroxy-4-carboxymuconate semialdehyde hemiacetal dehydrogenase: HZ993_17880.
  2,3,4,5-Tetrahydrodipicolinate <=> N-Succinyl-2-L-amino-6-oxoheptanedioate. Succinyl-CoA + 2,3,4,5-Tetrahydrodipicolinate + H2O <=> CoA + N-Succinyl-2-L-amino-6-oxoheptanedioate (R04365, EC 2.3.1.117). Catalysed by 2,3,4,5-tetrahydropyridine-2,6-dicarboxylate N-succinyltransferase: dapD (HZ993_03595).
  N-Succinyl-LL-2,6-diaminoheptanedioate <=> N-Succinyl-2-L-amino-6-oxoheptanedioate. N-Succinyl-LL-2,6-diaminoheptanedioate + 2-Oxoglutarate <=> N-Succinyl-2-L-amino-6-oxoheptanedioate + L-Glutamate (R04475, EC 2.6.1.17). Catalysed by acetylornithine/N-succinyldiaminopimelate aminotransferase: HZ993_06845; N-succinyldiaminopimelate aminotransferase: HZ993_03590.
  4-Carboxy-4-hydroxy-2-oxoadipate <=> (1E,3E)-4-Hydroxybuta-1,3-diene-1,2,4-tricarboxylate. 4-Carboxy-4-hydroxy-2-oxoadipate <=> (1E)-4-Oxobut-1-ene-1,2,4-tricarboxylate + H2O (R04478, EC 4.2.1.83). Catalysed by 4-oxalmesaconate hydratase: HZ993_17905.
  cis-4-Carboxymethylenebut-2-en-4-olide <=> 2-Maleylacetate. cis-4-Carboxymethylenebut-2-en-4-olide + H2O <=> 2-Maleylacetate (R03893, EC 3.1.1.45). Catalysed by carboxymethylenebutenolidase: HZ993_07825.
  Chloroacetic acid <=> Glycolate. Chloroacetic acid + H2O <=> Glycolate + Hydrochloric acid (R05287, EC 3.8.1.3). Catalysed by haloacetate dehalogenase: HZ993_11570.
  trans-3-Chloro-2-propene-1-ol <=> trans-3-Chloroallyl aldehyde. trans-3-Chloro-2-propene-1-ol + NAD+ <=> trans-3-Chloroallyl aldehyde + NADH + H+ (R05233, EC 1.1.1.1). Catalysed by alcohol dehydrogenase: HZ993_00315; S-(hydroxymethyl)glutathione dehydrogenase / alcohol dehydrogenase: HZ993_10080.
  cis-3-Chloro-2-propene-1-ol <=> cis-3-Chloroallyl aldehyde. cis-3-Chloro-2-propene-1-ol + NAD+ <=> cis-3-Chloroallyl aldehyde + NADH + H+ (R05234, EC 1.1.1.1). Catalysed by alcohol dehydrogenase: HZ993_00315; S-(hydroxymethyl)glutathione dehydrogenase / alcohol dehydrogenase: HZ993_10080.
  Benzoylacetyl-CoA <=> Benzoyl-CoA. Benzoylacetyl-CoA + CoA <=> Benzoyl-CoA + Acetyl-CoA (R05506, EC 2.3.1.16). Catalysed by acetyl-CoA acyltransferase: HZ993_01835, HZ993_18210.
  Lactoyl-CoA <=> (S)-Lactate. Lactoyl-CoA + Acetate <=> (S)-Lactate + Acetyl-CoA (R05508, EC 2.8.3.1). Catalysed by propionate CoA-transferase: HZ993_17675, HZ993_19165.
  cis-2-Chloro-4-carboxymethylenebut-2-en-1,4-olide <=> 2-Chloromaleylacetate. cis-2-Chloro-4-carboxymethylenebut-2-en-1,4-olide + H2O <=> 2-Chloromaleylacetate (R05511, EC 3.1.1.45). Catalysed by carboxymethylenebutenolidase: HZ993_07825.
  trans-4-Carboxymethylenebut-2-en-4-olide <=> 2-Maleylacetate. trans-4-Carboxymethylenebut-2-en-4-olide + H2O <=> 2-Maleylacetate (R06838, EC 3.1.1.45). Catalysed by carboxymethylenebutenolidase: HZ993_07825.
  Ferulate <=> Feruloyl-CoA. Ferulate + CoA + ATP <=> Feruloyl-CoA + Products of ATP breakdown (R05744, EC 6.2.1.34). Catalysed by trans-feruloyl-CoA synthase: HZ993_17695.
  2,5-Dichloro-carboxymethylenebut-2-en-4-olide <=> 2,5-Dichloro-4-oxohex-2-enedioate. 2,5-Dichloro-carboxymethylenebut-2-en-4-olide + H2O <=> 2,5-Dichloro-4-oxohex-2-enedioate (R06835, EC 3.1.1.45). Catalysed by carboxymethylenebutenolidase: HZ993_07825.
  1-Hydroxymethylnaphthalene <=> 1-Naphthaldehyde. 1-Hydroxymethylnaphthalene + NAD+ <=> 1-Naphthaldehyde + NADH + H+ (R06917, EC 1.1.1.1). Catalysed by alcohol dehydrogenase: HZ993_00315; S-(hydroxymethyl)glutathione dehydrogenase / alcohol dehydrogenase: HZ993_10080.
  (2-Naphthyl)methanol <=> 2-Naphthaldehyde. (2-Naphthyl)methanol + NAD+ <=> 2-Naphthaldehyde + NADH + H+ (R06927, EC 1.1.1.1). Catalysed by alcohol dehydrogenase: HZ993_00315; S-(hydroxymethyl)glutathione dehydrogenase / alcohol dehydrogenase: HZ993_10080.
  2-Phenylacetamide <=> Phenylacetic acid. 2-Phenylacetamide + H2O <=> Phenylacetic acid + Ammonia (R02540, EC 3.5.1.4). Catalysed by amidase: HZ993_08495.
  Benzamide <=> Benzoate. Benzamide + H2O <=> Benzoate + Ammonia (R05590, EC 3.5.1.4). Catalysed by amidase: HZ993_08495.
  Trinitrotoluene <=> 4-Hydroxylamino-2,6-dinitrotoluene. Trinitrotoluene + 2 NADPH + 2 H+ <=> 4-Hydroxylamino-2,6-dinitrotoluene + 2 NADP+ + H2O (R08014, EC 1.-.-.-). Catalysed by N-ethylmaleimide reductase: nemA (HZ993_13875), HZ993_18580.
  Trinitrotoluene <=> 4-Hydroxylamino-2,6-dinitrotoluene. Trinitrotoluene + 2 NADH + 2 H+ <=> 4-Hydroxylamino-2,6-dinitrotoluene + 2 NAD+ + H2O (R08017, EC 1.-.-.-). Catalysed by N-ethylmaleimide reductase: nemA, HZ993_18580.
  Trinitrotoluene <=> 2-Hydroxylamino-4,6-dinitrotoluene. Trinitrotoluene + 2 NADH + 2 H+ <=> 2-Hydroxylamino-4,6-dinitrotoluene + 2 NAD+ + H2O (R08042, EC 1.-.-.-). Catalysed by N-ethylmaleimide reductase: nemA, HZ993_18580.
  Nerol <=> cis-Citral. Nerol + NADP+ <=> cis-Citral + NADPH + H+ (R08083, EC 1.1.1.183). Catalysed by alcohol/geraniol dehydrogenase (NADP+): HZ993_21810.
  Links (R)-(+)-Citronellal and Citronellate. (R)-(+)-Citronellal + NAD+ + H2O <=> Citronellate + NADH + H+ (R08087, EC 1.2.1.-). Catalysed by citronellol/citronellal dehydrogenase: HZ993_18705; citronellol/citronellal dehydrogenase: HZ993_18225.
  Citronellyl-CoA <=> Geranoyl-CoA. Citronellyl-CoA + Acceptor <=> Geranoyl-CoA + Reduced acceptor (R08089, EC 1.3.99.-). Catalysed by citronellyl-CoA dehydrogenase: HZ993_09225, HZ993_18710.
  Links (S)-(-)-Citronellal and Citronellate. (S)-(-)-Citronellal + NAD+ + H2O <=> Citronellate + NADH + H+ (R08096, EC 1.2.1.-). Catalysed by citronellol/citronellal dehydrogenase: HZ993_18705; citronellol/citronellal dehydrogenase: HZ993_18225.
  5-Fluoromuconolactone <=> 2-Maleylacetate. 5-Fluoromuconolactone + H2O <=> 2-Maleylacetate + Hydrofluoric acid (R08120, EC 3.1.1.45). Catalysed by carboxymethylenebutenolidase: HZ993_07825.
  4-Fluoromuconolactone <=> 2-Maleylacetate. 4-Fluoromuconolactone + H2O <=> 2-Maleylacetate + Hydrofluoric acid (R08121, EC 3.1.1.45). Catalysed by carboxymethylenebutenolidase: HZ993_07825.
  2,3,5-Trichlorodienelactone <=> 2,3,5-Trichloromaleylacetate. 2,3,5-Trichlorodienelactone + H2O <=> 2,3,5-Trichloromaleylacetate (R09136, EC 3.1.1.45). Catalysed by carboxymethylenebutenolidase: HZ993_07825.
  3-Chloro-2-methyldienelactone <=> 3-Chloro-2-methylmaleylacetate. 3-Chloro-2-methyldienelactone + H2O <=> 3-Chloro-2-methylmaleylacetate (R09220, EC 3.1.1.45). Catalysed by carboxymethylenebutenolidase: HZ993_07825.
  2-Chloro-5-methyl-cis-dienelactone <=> 2-Chloro-5-methylmaleylacetate. 2-Chloro-5-methyl-cis-dienelactone + H2O <=> 2-Chloro-5-methylmaleylacetate (R09222, EC 3.1.1.45). Catalysed by carboxymethylenebutenolidase: HZ993_07825.
  3-O-Methylgallate <=> 2-Pyrone-4,6-dicarboxylate. 3-O-Methylgallate + Oxygen <=> 2-Pyrone-4,6-dicarboxylate + Methanol (R04280, EC 1.13.11.8). Catalysed by protocatechuate 4,5-dioxygenase, alpha chain: ligA; protocatechuate 4,5-dioxygenase, beta chain: HZ993_17885.
  Gallate <=> (1E)-4-Oxobut-1-ene-1,2,4-tricarboxylate. Gallate + Oxygen <=> (1E)-4-Oxobut-1-ene-1,2,4-tricarboxylate (R09565, EC 1.13.11.8). Catalysed by protocatechuate 4,5-dioxygenase, alpha chain: ligA; protocatechuate 4,5-dioxygenase, beta chain: HZ993_17885.
  3-O-Methylgallate <=> 4-Carboxy-2-hydroxy-6-methoxy-6-oxohexa-2,4-dienoate. 3-O-Methylgallate + Oxygen <=> 4-Carboxy-2-hydroxy-6-methoxy-6-oxohexa-2,4-dienoate (R09272, EC 1.13.11.8). Catalysed by protocatechuate 4,5-dioxygenase, alpha chain: ligA; protocatechuate 4,5-dioxygenase, beta chain: HZ993_17885.
  Links beta-Citronellol and (R)-(+)-Citronellal. beta-Citronellol + NAD+ <=> (R)-(+)-Citronellal + NADH + H+ (R10125, EC 1.1.1.-). Catalysed by citronellol/citronellal dehydrogenase: HZ993_18705; citronellol/citronellal dehydrogenase: HZ993_18225.
  Links (-)-Citronellol and (S)-(-)-Citronellal. (-)-Citronellol + NAD+ <=> (S)-(-)-Citronellal + NADH + H+ (R10126, EC 1.1.1.-). Catalysed by citronellol/citronellal dehydrogenase: HZ993_18705; citronellol/citronellal dehydrogenase: HZ993_18225.
  Methanesulfonic acid <=> Sulfite. Methanesulfonic acid + Reduced FMN + Oxygen <=> FMN + Sulfite + H2O + Formaldehyde (R10206, EC 1.14.14.34, 1.14.14.5). Catalysed by FMN reductase: ssuE (HZ993_13815).
  3,24-Dioxocholest-4-en-26-oyl-CoA <=> 3-Oxochol-4-en-24-oyl-CoA. 3,24-Dioxocholest-4-en-26-oyl-CoA + CoA <=> 3-Oxochol-4-en-24-oyl-CoA + Propanoyl-CoA (R13467, EC 2.3.1.16). Catalysed by acetyl-CoA acyltransferase: HZ993_01835, HZ993_18210.
  3,22-Dioxochol-4-en-24-oyl-CoA <=> 3-Oxopregnene-20-carboxyl-CoA. 3,22-Dioxochol-4-en-24-oyl-CoA + CoA <=> 3-Oxopregnene-20-carboxyl-CoA + Acetyl-CoA (R13471, EC 2.3.1.16). Catalysed by acetyl-CoA acyltransferase: HZ993_01835, HZ993_18210.
  (2E)-3-[(3aS,4S,5R,7aS)-5-Hydroxy-7a-methyl-1-oxooctahydro-1H-inden-4-yl]prop-2-enoyl-CoA <=> 3-[(3aS,4S,5R,7aS)-5-Hydroxy-7a-methyl-1-oxooctahydro-1H-inden-4-yl]-3-hydroxypropanoyl-CoA. (2E)-3-[(3aS,4S,5R,7aS)-5-Hydroxy-7a-methyl-1-oxooctahydro-1H-inden-4-yl]prop-2-enoyl-CoA + H2O <=> 3-[(3aS,4S,5R,7aS)-5-Hydroxy-7a-methyl-1-oxooctahydro-1H-inden-4-yl]-3-hydroxypropanoyl-CoA (R13477, EC 4.2.1.-). Catalysed by enoyl-CoA hydratase: HZ993_19595.
  3-[(3aS,4S,5R,7aS)-5-Hydroxy-7a-methyl-1-oxooctahydro-1H-inden-4-yl]-3-oxopropanoyl-CoA <=> (3aS,4S,5R,7aS)-5-Hydroxy-7a-methyl-1-oxooctahydro-1H-indene-4-carboxyl-CoA + Acetyl-CoA. 3-[(3aS,4S,5R,7aS)-5-Hydroxy-7a-methyl-1-oxooctahydro-1H-inden-4-yl]-3-oxopropanoyl-CoA + CoA <=> (3aS,4S,5R,7aS)-5-Hydroxy-7a-methyl-1-oxooctahydro-1H-indene-4-carboxyl-CoA + Acetyl-CoA (R13479, EC 2.3.1.16). Catalysed by acetyl-CoA acyltransferase: HZ993_01835, HZ993_18210.
  9-Carboxy-6-methyl-3,7-dioxononanoyl-CoA <=> 7-Carboxy-4-methyl-5-oxoheptanoyl-CoA. 9-Carboxy-6-methyl-3,7-dioxononanoyl-CoA + CoA <=> 7-Carboxy-4-methyl-5-oxoheptanoyl-CoA + Acetyl-CoA (R13483, EC 2.3.1.16). Catalysed by acetyl-CoA acyltransferase: HZ993_01835, HZ993_18210.

[Other genes on the map]
  kduI (HZ993_13355): 5-dehydro-4-deoxy-D-glucuronate isomerase [K01815; EC 5.3.1.17]
  fdx (HZ993_04660): ISC system 2Fe-2S type ferredoxin [K04755]
  HZ993_13360: cupin domain-containing protein [K26933; EC 4.2.99.25]

Name of this pathway: Microbial metabolism in diverse environments - Rhodoferax sp. AJA081-3
KEGG pathway rhoa01120

[Modules complete in this genome]
  Pentose phosphate pathway, non-oxidative phase, fructose-6P => ribose-5P (M00007)
  Assimilatory nitrate reduction, nitrate => ammonia (M00531)
  CAM (Crassulacean acid metabolism), dark (M00168)

[Related pathways]
  Glycolysis / Gluconeogenesis; Citrate cycle (TCA cycle); Pentose phosphate pathway; Pentose and glucuronate interconversions; Fructose and mannose metabolism; Purine metabolism; Glycine, serine and threonine metabolism; Lysine biosynthesis; Lysine degradation; Tyrosine metabolism; Phenylalanine metabolism; Chlorocyclohexane and chlorobenzene degradation; Benzoate degradation; Fluorobenzoate degradation; Phosphonate and phosphinate metabolism; Inositol phosphate metabolism; Pyruvate metabolism; Xylene degradation; Toluene degradation; Chloroalkane and chloroalkene degradation; Naphthalene degradation; Aminobenzoate degradation; Glyoxylate and dicarboxylate metabolism; Nitrotoluene degradation; Styrene degradation; Methane metabolism; Carbon fixation by Calvin cycle; Other carbon fixation pathways; Vitamin B6 metabolism; Nicotinate and nicotinamide metabolism; Pinene, camphor and geraniol degradation; Nitrogen metabolism; Sulfur metabolism; Caprolactam degradation; Steroid degradation
